Citrate cycle (TCA cycle) in Staphylococcus caprae
Subsystem of 29380.14 (emmamglass/ProbioticsAndWomensHealth), a genome-scale metabolic model of Staphylococcus caprae. It holds 13 reactions and 16 genes.
The model file names no subsystems; reactions are grouped by the subsystem or pathway that their identifiers have in BiGG, VMH, KEGG or MetaCyc, so a group may be only a fragment of its pathway.
Identifiers like scar:DWB96_08150 are KEGG genes, often of other species, which seem to stand in for this genome's matching genes.

1. Succinate Thiokinase (rxn28991_c), EC 6.2.1.5
   Succinate + ATP + CoA ⇌ Succinyl-CoA + ADP + Phosphate  (cytosol)
   Genes: scar:DWB96_08150 or scar:DWB96_08155

2. 2-oxoacid dehydrogenase family protein (rxn31235_c), EC 2.3.1.61
   Dihydrolipoamide-E + Succinyl-CoA ⇌ S-Succinyldihydrolipoamide-E + CoA  (cytosol)
   Genes: scar:DWB96_07215

3. 2-oxoglutarate dehydrogenase E1 component, putative / oxoglutarate decarboxylase, putative / alpha-ketoglutaric dehydrogenase, putative (rxn31243_c), EC 1.2.4.2
   Enzyme N6-(lipoyl)lysine + 3-Carboxy-1-hydroxypropyl-ThPP ⇌ TPP + S-Succinyldihydrolipoamide-E  (cytosol)
   Genes: scar:DWB96_07210

4. 2-Oxoglutarate Dehydrogenase E1 Component, Putative / Oxoglutarate Decarboxylase, Putative / Alpha-Ketoglutaric Dehydrogenase, Putative (rxn31217_c), EC 1.2.4.2
   2-Oxoglutarate + TPP + H+ → 3-Carboxy-1-hydroxypropyl-ThPP + CO2  (cytosol)
   Genes: scar:DWB96_07210

5. Complex_II (rxn30643_c), EC 1.3.5.1
   Q + Succinate ⇌ QH2 + Fumarate  (cytosol)
   Genes: gap:GAPWK_1458 or scar:DWB96_08890 or scar:DWB96_08895 or scar:DWB96_08900 or blr:BRLA_c045290

6. Fumarate Hydratase (rxn33856_c), EC 4.2.1.2
   L-Malate ⇌ H2O + Fumarate  (cytosol)
   Genes: scar:DWB96_05300 or ccv:CCV52592_0433

7. Malate Dehydrogenase (Nad) (rxn34245_c), EC 1.1.1.299, 1.1.1.37
   NAD + L-Malate ⇌ NADH + Oxaloacetate + H+  (cytosol)
   Genes: scar:DWB96_10790

8. Citrate Synthase (rxn34204_c), EC 2.3.3.1, 2.3.3.16, 2.3.3.3
   H2O + Acetyl-CoA + Oxaloacetate → Citrate + CoA + H+  (cytosol)
   Genes: scar:DWB96_05915

9. Aconitate Hydratase (rxn33231_c), EC 4.2.1.3, 4.2.1.4
   Citrate ⇌ H2O + cis-Aconitate  (cytosol)
   Genes: scar:DWB96_07625

10. Aconitate Hydratase, Cytoplasmic, Putative / Citrate Hydro-Lyase/Aconitase, Putative (rxn34304_c), EC 4.2.1.3
   cis-Aconitate + H2O ⇌ Isocitrate  (cytosol)
   Genes: scar:DWB96_07625

11. Isocitrate:Nadp+ Oxidoreductase (rxn32171_c), EC 1.1.1.42
   NADP + Isocitrate ⇌ NADPH + H+ + Oxalosuccinate  (cytosol)
   Genes: scar:DWB96_05920

12. IDH (ambiguous) (rxn25051_c), EC 1.1.1.42, 4.1.1.-
   Oxalosuccinate + H+ → CO2 + 2-Oxoglutarate  (cytosol)
   Genes: scar:DWB96_05920

13. Pyruvic Carboxylase (rxn28116_c), EC 6.4.1.1
   ATP + Pyruvate + H2CO3 → ADP + Phosphate + Oxaloacetate + H+  (cytosol)
   Genes: scar:DWB96_09115

Genes: scar:DWB96_08150, scar:DWB96_08155, gap:GAPWK_1458, scar:DWB96_08890, scar:DWB96_08895, scar:DWB96_08900, blr:BRLA_c045290, scar:DWB96_07215, scar:DWB96_05915, scar:DWB96_07625, scar:DWB96_05300, ccv:CCV52592_0433, scar:DWB96_07210, scar:DWB96_10790, scar:DWB96_05920, scar:DWB96_09115